One subsystem of AGORA2 Acinetobacter baumannii AB 2008 15 69, a genome-scale metabolic model of Acinetobacter baumannii AB 2008 15 69, version 2.01: 30 reactions and 11 genes.

1. 3-deoxy-D-manno-octulosonic-acid 8-phosphate synthease, reversible, EC 2.5.1.55
   D-Arabinose 5-phosphate + Water + Phosphoenolpyruvate ⇌ 3-Deoxy-D-manno-octulosonate 8-phosphate + hydrogenphosphate  (cytosol)
   Genes: B754_RS0117610

2. 3-deoxy-manno-octulosonate-8-phosphatase, EC 3.1.3.45
   Water + 3-Deoxy-D-manno-octulosonate 8-phosphate → 3-Deoxy-D-manno-2-octulosonate + hydrogenphosphate  (cytosol)
   Genes: B754_RS0112050

3. 3-deoxy-manno-octulosonate cytidylyltransferase, EC 2.7.7.38
   CTP + 3-Deoxy-D-manno-2-octulosonate → CMP-3-deoxy-D-manno-octulosonate + Diphosphate  (cytosol)
   Genes: B754_RS0114170

4. 3-deoxy-D-manno-octulosonic acid transferase, EC 2.4.99.13
   CMP-3-deoxy-D-manno-octulosonate + KDO-lipid IV(A) ⇌ CMP + proton + KDO(2)-lipid IV(A)  (cytosol)

5. Endotoxin Synthesis (lauroyl transferase), EC 2.3.1.-
   Dodecanoyl-ACP (n-C12:0ACP) + KDO(2)-lipid IV(A) → acyl carrier protein + KDO(2)-lipid IV(A) with laurate  (cytosol)
   Genes: B754_RS0104040 or B754_RS0112150 or B754_RS0101925

6. Endotoxin Synthesis (myristoyl transferase), EC 2.3.1.-
   KDO(2)-lipid IV(A) with laurate + Myristoyl-ACP (n-C14:0ACP) → acyl carrier protein + KDO(2)-lipid (A)  (cytosol)

7. heptosyltransferase I (LPS core synthesis), EC 2.4.1.-
   ADP-L-glycero-D-manno-heptose + KDO(2)-lipid (A) → ADP + proton + heptosyl-kdo2-lipidA  (cytosol)

8. heptosyltransferase II (LPS core synthesis), EC 2.4.1.-
   ADP-L-glycero-D-manno-heptose + heptosyl-kdo2-lipidA → ADP + proton + heptosyl-heptosyl-kdo2-lipidA  (cytosol)

9. LPS heptose kinase I (LPS core synthesis), EC 2.7.1.166
   ATP + heptosyl-heptosyl-kdo2-lipidA → ADP + proton + phospho-heptosyl-heptosyl-kdo2-lipidA  (cytosol)

10. heptosyltransferase III (LPS core synthesis), EC 2.4.1.-
   ADP-L-glycero-D-manno-heptose + phospho-heptosyl-heptosyl-kdo2-lipidA → ADP + proton + heptosyl-phospho-heptosyl-heptosyl-kdo2-lipidA  (cytosol)

11. LPS heptose kinase II (LPS core synthesis), EC 2.7.1.167
   ATP + heptosyl-phospho-heptosyl-heptosyl-kdo2-lipidA → ADP + proton + phospho-heptosyl-phospho-heptosyl-heptosyl-kdo2-lipidA  (cytosol)

12. 3-deoxy-D-manno-octulosonic acid transferase III (LPS core biosynthesis), EC 2.4.99.12
   CMP-3-deoxy-D-manno-octulosonate + phospho-heptosyl-phospho-heptosyl-heptosyl-kdo2-lipidA → CMP + proton + kdo-phospho-heptosyl-phospho-heptosyl-heptosyl-kdo2-lipidA  (cytosol)

13. rhamnosyltransferase I (LPS core biosynthesis), EC 2.4.1.-
   dTDP-L-rhamnose + kdo-phospho-heptosyl-phospho-heptosyl-heptosyl-kdo2-lipidA → dTDP + proton + inner core oligosaccharide lipid A (E coli)  (cytosol)

14. glucosyltransferase I (LPS core synthesis), EC 2.4.1.-
   inner core oligosaccharide lipid A (E coli) + UDPglucose → glucosyl-inner core oligosaccharide lipid A + proton + UDP  (cytosol)

15. galactosyltransferase I (LPS core synthesis), EC 2.4.1.-
   glucosyl-inner core oligosaccharide lipid A + UDPglucose → galactosyl-glucosyl-inner core oligosaccharide lipid A + proton + UDP  (cytosol)

16. glucosyltransferase II (LPS core synthesis), EC 2.4.1.-
   galactosyl-glucosyl-inner core oligosaccharide lipid A + UDPglucose → glucosyl-galactosyl-glucosyl-inner core oligosaccharide lipid A + proton + UDP  (cytosol)

17. glucosyltransferase III (LPS core synthesis), EC 2.4.1.-
   glucosyl-galactosyl-glucosyl-inner core oligosaccharide lipid A + UDPglucose → glucosyl-glucosyl-galactosyl-glucosyl-inner core oligosaccharide lipid A + proton + UDP  (cytosol)

18. heptosyltransferase IV (LPS core synthesis), EC 2.4.1.56
   ADP-L-glycero-D-manno-heptose + glucosyl-glucosyl-galactosyl-glucosyl-inner core oligosaccharide lipid A → ADP + core oligosaccharide lipid A + proton  (cytosol)

19. 3-deoxy-D-manno-octulosonic acid transferase, EC 2.4.99.12
   CMP-3-deoxy-D-manno-octulosonate + 2,3,23-Tetrakis(beta-hydroxymyristoyl)-D-glucosaminyl-1,6-beta-D-glucosamine 1,4-bisphosphate → CMP + proton + KDO-lipid IV(A)  (cytosol)

20. sedoheptulose 7-phosphate isomerase (reversible), EC 5.3.1.-
   Sedoheptulose 7-phosphate ⇌ D-Glycero-D-manno-heptose 7-phosphate  (cytosol)

21. D-glycero-D-manno-heptose 7-phosphate kinase, EC 2.7.1.167, 2.7.7.70
   ATP + D-Glycero-D-manno-heptose 7-phosphate → ADP + D-Glycero-D-manno-heptose 1,7-bisphosphate + proton  (cytosol)

22. D-glycero-D-manno-heptose 1,7-bisphosphate phosphatase, EC 3.1.3.82, 3.1.3.83
   D-Glycero-D-manno-heptose 1,7-bisphosphate + Water → D-Glycero-D-manno-heptose 1-phosphate + hydrogenphosphate  (cytosol)

23. D-glycero-D-manno-hepose 1-phosphate adenyltransferase, EC 2.7.1.167, 2.7.7.70
   ATP + D-Glycero-D-manno-heptose 1-phosphate + proton → ADP-D-glycero-D-manno-heptose + Diphosphate  (cytosol)

24. ADP-D-glycero-D-manno-heptose epimerase, EC 5.1.3.20
   ADP-D-glycero-D-manno-heptose → ADP-L-glycero-D-manno-heptose  (cytosol)

25. dTDP-4-dehydrorhamnose reductase, reversible, EC 1.1.1.133
   dTDP-4-dehydro-6-deoxy-L-mannose(2-) + proton + Nicotinamide adenine dinucleotide phosphate - reduced ⇌ dTDP-L-rhamnose + Nicotinamide adenine dinucleotide phosphate  (cytosol)

26. UDP-3-O-acetylglucosamine deacetylase, EC 3.5.1.108
   Water + UDP-3-O-(3-hydroxytetradecanoyl)-N-acetylglucosamine → Acetate + UDP-3-O-(3-hydroxytetradecanoyl)-D-glucosamine  (cytosol)
   Genes: B754_RS0110920

27. UDP-3-O-(3-hydroxymyristoyl)glucosamine acyltransferase, EC 2.3.1.191
   (R)-3-Hydroxytetradecanoyl-[acyl-carrier protein] + UDP-3-O-(3-hydroxytetradecanoyl)-D-glucosamine → acyl carrier protein + proton + UDP-2,3-bis(3-hydroxytetradecanoyl)glucosamine  (cytosol)
   Genes: B754_RS0108900

28. Lipid A disaccaride synthase, EC 2.4.1.182
   2,3-Bis(3-hydroxytetradecanoyl)-beta-D-glucosaminyl 1-phosphate + UDP-2,3-bis(3-hydroxytetradecanoyl)glucosamine → proton + Lipid A Disaccharide + UDP  (cytosol)
   Genes: B754_RS0101005

29. Tetraacyldisaccharide 4kinase, EC 2.7.1.130
   ATP + Lipid A Disaccharide → ADP + proton + 2,3,23-Tetrakis(beta-hydroxymyristoyl)-D-glucosaminyl-1,6-beta-D-glucosamine 1,4-bisphosphate  (cytosol)
   Genes: B754_RS0114165

30. UDP-sugar hydrolase, EC 3.6.1.45
   Water + UDP-2,3-bis(3-hydroxytetradecanoyl)glucosamine → 2 proton + 2,3-Bis(3-hydroxytetradecanoyl)-beta-D-glucosaminyl 1-phosphate + UMP  (cytosol)
   Genes: B754_RS0109575

Genes: B754_RS0104040, B754_RS0112150, B754_RS0101925, B754_RS0114170, B754_RS0112050, B754_RS0117610, B754_RS0101005, B754_RS0114165, B754_RS0108900, B754_RS0110920, B754_RS0109575

Subsystem: Lipopolysaccharide biosynthesis